1261062.4 (emmamglass/Gardnerella_Pangenome): One carbon pool by folate
Organism: Gardnerella pickettii JCP8017A
14 reactions and 9 genes.
The model file names no subsystems; reactions are grouped by the subsystem or pathway that their identifiers have in BiGG, VMH, KEGG or MetaCyc, so a group may be only a fragment of its pathway.
Gene identifiers with a prefix, such as lpil:LIP_0154, appear to be sequence matches in KEGG and can belong to other species.

1. 5-Formyltetrahydrofolate Cyclo-Ligase (rxn32228_c), EC 6.3.3.2
   5-Formyltetrahydrofolate + ATP → ADP + Phosphate + 5-10-Methenyltetrahydrofolate  (cytosol)
   Genes: lpil:LIP_0154

2. N2-Formyl-N1-(5-phospho-D-ribosyl)glycinamide formyltransferase (rxn35343_c), EC 2.1.2.2
   Tetrahydrofolate + N-Formyl-GAR + 2 H+ ⇌ 5-10-Methenyltetrahydrofolate + GAR + H2O  (cytosol)
   Genes: gvg:HMPREF0421_20872

3. Methenyltetrahydrofolate Cyclohydrolase (rxn35246_c), EC 3.5.4.9
   H+ + 10-Formyltetrahydrofolate ⇌ H2O + 5-10-Methenyltetrahydrofolate  (cytosol)
   Genes: gvg:HMPREF0421_20985

4. Methylenetetrahydrofolate Dehydrogenase (Nadp+) (rxn32777_c), EC 1.5.1.5
   NADPH + 5-10-Methenyltetrahydrofolate ⇌ NADP + 5-10-Methylenetetrahydrofolate  (cytosol)
   Genes: gvg:HMPREF0421_20985

5. 5-Methyltetrahydrofolate:Nad+ Oxidoreductase (rxn35346_c), EC 1.5.1.20
   5-10-Methylenetetrahydrofolate + NADH + H+ ⇌ NAD + 5-Methyltetrahydrofolate  (cytosol)
   Genes: gvh:HMPREF9231_0818

6. 5,10-methylenetetrahydrofolate reductase (FADH)-(NADP) (rxn31870_c), EC 1.5.1.20
   NADPH + H+ + 5-10-Methylenetetrahydrofolate ⇌ NADP + 5-Methyltetrahydrofolate  (cytosol)
   Genes: gvh:HMPREF9231_0818

7. 10-Formyltetrahydrofolate:L-methionyl-tRNA N-formyltransferase (rxn30128_c), EC 2.1.2.9
   L-Methionyl-tRNA + 10-Formyltetrahydrofolate ⇌ N-Formylmethionyl-tRNA + H+ + Tetrahydrofolate  (cytosol)
   Genes: exm:U719_10860 or tmr:Tmar_0918 or gvg:HMPREF0421_20794

8. Formate--Tetrahydrofolate Ligase (rxn31923_c), EC 6.3.4.3
   ATP + Formate + Tetrahydrofolate ⇌ ADP + Phosphate + 10-Formyltetrahydrofolate  (cytosol)
   Genes: gvg:HMPREF0421_20275

9. 5,6,7,8-Tetrahydrofolate:Nadp+ Oxidoreductase (rxn12649_c), EC 1.5.1.3
   Folate + 2 NADPH + 2 H+ ⇌ 2 NADP + Tetrahydrofolate  (cytosol)
   Genes: gvg:HMPREF0421_20548

10. 5,6,7,8-tetrahydrofolate:NADP+ oxidoreductase (rxn30104_c), EC 1.5.1.3
   NADP + Tetrahydrofolate ⇌ NADPH + H+ + Dihydrofolate  (cytosol)
   Genes: gvg:HMPREF0421_20548

11. Dihydrofolate:NAD+ oxidoreductase (rxn01601_c), EC 1.5.1.3
   NAD + Dihydrofolate ⇌ NADH + H+ + Folate  (cytosol)
   Genes: gvg:HMPREF0421_20548

12. 5,6,7,8-Tetrahydrofolate:NAD+ oxidoreductase (rxn14120_c), EC 1.5.1.3
   2 NAD + Tetrahydrofolate ⇌ 2 NADH + 2 H+ + Folate  (cytosol)
   Genes: gvg:HMPREF0421_20548

13. Dihydrofolate:NADP+ oxidoreductase (rxn01602_c), EC 1.5.1.3
   NADP + Dihydrofolate ⇌ NADPH + H+ + Folate  (cytosol)
   Genes: gvg:HMPREF0421_20548

14. 5,6,7,8-Tetrahydrofolate:NAD+ oxidoreductase (rxn32434_c), EC 1.5.1.3
   NADH + H+ + Dihydrofolate ⇌ NAD + Tetrahydrofolate  (cytosol)
   Genes: gvg:HMPREF0421_20548